Cardiolipin Biosynthesis CL(15:0/16:1(9Z)/18:2(9Z,12Z)/18:3(9Z,12Z,15Z)) (SMP0097903, PW098926)

Organism: Drosophila melanogaster
Category: Metabolite Pathway / Metabolic

Summary
Cardiolipin (CL) is an important component of the inner mitochondrial membrane where it constitutes about 20% of the total lipid composition. It is essential for the optimal function of numerous enzymes that are involved in mitochondrial energy metabolism (Wikipedia). Cardiolipin biosynthesis occurs mainly in the mitochondria, but there also exists an alternative synthesis route for CDP-diacylglycerol that takes place in the endoplasmic reticulum. This second route may supplement this pathway. All membrane-localized enzymes are coloured dark green in the image. First, dihydroxyacetone phosphate (or glycerone phosphate) from glycolysis is used by the cytosolic enzyme glycerol-3-phosphate dehydrogenase [NAD(+)] to synthesize sn-glycerol 3-phosphate. Second, the mitochondrial outer membrane enzyme glycerol-3-phosphate acyltransferase esterifies an acyl-group to the sn-1 position of sn-glycerol 3-phosphate to form 1-acyl-sn-glycerol 3-phosphate (lysophosphatidic acid or LPA). Third, the enzyme 1-acyl-sn-glycerol-3-phosphate acyltransferase converts LPA into phosphatidic acid (PA or 1,2-diacyl-sn-glycerol 3-phosphate) by esterifying an acyl-group to the sn-2 position of the glycerol backbone. PA is then transferred to the inner mitochondrial membrane to continue cardiolipin synthesis. Fourth, magnesium-dependent phosphatidate cytidylyltransferase catalyzes the conversion of PA into CDP-diacylglycerol. Fifth, CDP-diacylglycerol--glycerol-3-phosphate 3-phosphatidyltransferase synthesizes phosphatidylglycerophosphate (PGP). Sixth, phosphatidylglycerophosphatase and protein-tyrosine phosphatase dephosphorylates PGP to form phosphatidylglycerol (PG). Last, cardiolipin synthase catalyzes the synthesis of cardiolipin by transferring a phosphatidyl group from a second CDP-diacylglycerol to PG. It requires a divalent metal cation cofactor.

Proteins
Phosphatidate cytidylyltransferase (CdsA-RA, B6IDT4); BcDNA.GH07066 (mino, Q9Y137); 1-acyl-sn-glycerol-3-phosphate acyltransferase (Agpat1, Q9VYJ4); Glycerol-3-phosphate dehydrogenase [NAD(+)], cytoplasmic (Gpdh, Q9VML0); CDP-diacylglycerol--glycerol-3-phosphate 3-phosphatidyltransferase (PL D, Q9VE36); Phosphatidylglycerophosphatase and protein-tyrosine phosphatase 1 (PTPMT1, Q9VCI6); Probable cardiolipin synthase (CMP-forming) (CLS, Q9VBN4)

Metabolites
CDP-DG(15:0/16:1(9Z)); CDP-DG(18:2(9Z,12Z)/18:3(9Z,12Z,15Z)); CL(15:0/16:1(9Z)/18:2(9Z,12Z)/18:3(9Z,12Z,15Z)); Coenzyme A; Cytidine monophosphate; Cytidine triphosphate; Dihydroxyacetone phosphate; Glycerol 3-phosphate; Hydrogen Ion; LPA(15:0/0:0); NAD; NADH; PA(15:0/16:1(9Z)); PG(15:0/16:1(9Z)); PGP(15:0/16:1(9Z)); Palmitoleyl-CoA; Pentadecanoyl-CoA; Phosphate; Pyrophosphate; Water

Steps
1. NADH + Dihydroxyacetone phosphate + Hydrogen Ion => NAD + Glycerol 3-phosphate; catalyst: Glycerol-3-phosphate dehydrogenase [NAD(+)], cytoplasmic (Gpdh)
2. Pentadecanoyl-CoA + Glycerol 3-phosphate => Coenzyme A + LPA(15:0/0:0); catalyst: BcDNA.GH07066 (mino)
3. LPA(15:0/0:0) + Palmitoleyl-CoA => Coenzyme A + PA(15:0/16:1(9Z)); catalyst: 1-acyl-sn-glycerol-3-phosphate acyltransferase (Agpat1)
4. Transport: PA(15:0/16:1(9Z)) [Mitochondrial Outer Membrane] => PA(15:0/16:1(9Z)) [Mitochondrial Inner Membrane]
5. Cytidine triphosphate + PA(15:0/16:1(9Z)) => CDP-DG(15:0/16:1(9Z)) + Pyrophosphate; catalyst: Phosphatidate cytidylyltransferase (CdsA-RA); EC 2.7.7.41
6. CDP-DG(15:0/16:1(9Z)) + Glycerol 3-phosphate => Cytidine monophosphate + PGP(15:0/16:1(9Z)); catalyst: CDP-diacylglycerol--glycerol-3-phosphate 3-phosphatidyltransferase (PL D); EC 2.7.8.5
7. Water + PGP(15:0/16:1(9Z)) => PG(15:0/16:1(9Z)) + Phosphate; catalyst: Phosphatidylglycerophosphatase and protein-tyrosine phosphatase 1 (PTPMT1)
8. CDP-DG(18:2(9Z,12Z)/18:3(9Z,12Z,15Z)) + PG(15:0/16:1(9Z)) => Cytidine monophosphate + CL(15:0/16:1(9Z)/18:2(9Z,12Z)/18:3(9Z,12Z,15Z)); catalyst: Probable cardiolipin synthase (CMP-forming) (CLS)

Linked pathways
Glycolysis via Dihydroxyacetone phosphate

References
PMID 21676256, PMID 22409430, PMID 21985965, PMID 10731132, PMID 12537568, PMID 12537572